Chloroalkane and chloroalkene degradation in Legionella clemsonensis
Subsystem of 1867846.3 (emmamglass/ProbioticsAndWomensHealth), a genome-scale metabolic model of Legionella clemsonensis. It holds 7 reactions and 11 genes.
The model file names no subsystems; reactions are grouped by the subsystem or pathway that their identifiers have in BiGG, VMH, KEGG or MetaCyc, so a group may be only a fragment of its pathway.
The model names genes by KEGG entries, such as lcd:clem_06080. These are probably homologs, not this organism's own genes.

- 2-Chloroethanal + H2O + NAD ⇌ Chloroacetic acid + NADH + 2 H+ in the cytosol. Chloroacetaldehyde:NAD+ oxidoreductase (EC 1.2.1.-, 1.2.1.3), encoded by lcd:clem_06080 or bxe:Bxe_A0172.
- cis-1,3-Dichloropropene + H2O ⇌ H+ + Cl- + cis-3-Chloro-2-propene-1-ol in the cytosol. cis-1,3-Dichloropropene chlorohydrolase (EC 3.8.1.5), encoded by dia:Dtpsy_1592.
- Dutch liquid + H2O ⇌ 2-Chloroethanol + H+ + Cl- in the cytosol. 1,2-Dichloroethane halidohydrolase (EC 3.8.1.5), encoded by dia:Dtpsy_1592.
- trans-1,3-Dichloropropene + H2O ⇌ trans-3-Chloro-2-propene-1-ol + H+ + Cl- in the cytosol. trans-1,3-Dichloropropene chlorohydrolase (EC 3.8.1.5), encoded by dia:Dtpsy_1592.
- cis-3-Chloro-2-propene-1-ol + NAD ⇌ cis-3-Chloroallyl aldehyde + NADH + H+ in the cytosol. cis-3-Chloro-2-propene-1-ol:NAD+ oxidoreductase (EC 1.1.1.1), encoded by lcd:clem_06095 or rpb:RPB_1148 or myv:G155_19095 or nco:AAW31_04245 or rle:RL3344 or reh:H16_B1699 or psor:RSJ16_09920.
- H2O + cis-3-Chloroallyl aldehyde → cis-3-Chloroacrylic acid + 3 H+ in the cytosol. rxn06890 (EC 1.2.1.3), encoded by lcd:clem_06080 or bxe:Bxe_A0172.
- Ethyne + H2O + ATP + H+ + Reducedferredoxin ⇌ Ethylene + ADP + Phosphate + Oxidizedferredoxin in the cytosol. Reduced Ferredoxin:Acetylene Oxidoreductase (Atp-Hydrolysing) (EC 1.18.6.1), encoded by clj:CLJU_c23050.

Genes: lcd:clem_06095, rpb:RPB_1148, myv:G155_19095, nco:AAW31_04245, rle:RL3344, reh:H16_B1699, psor:RSJ16_09920, lcd:clem_06080, bxe:Bxe_A0172, dia:Dtpsy_1592, clj:CLJU_c23050